Drug metabolism in Escherichia coli DEC3A (part 2 of 2)
Subsystem of AGORA2 Escherichia coli DEC3A, a genome-scale metabolic model of Escherichia coli DEC3A, version 2.01. It holds 184 reactions and 4 genes.

94. M2 Glucuronide beta-glucuronidase (GMFL_MII_GLC_GLCAASE)
   M2 Glucuronide + H2O → D-glucuronate + Gemfibrozil M2 (Benzyl Alcohol Metabolite) + H+  (cytosol)
   Genes: 868143.3.2187_56.peg or 868143.3.2188_56.peg

95. M1 Glucuronide beta-glucuronidase (GMFL_MI_GLC_GLCAASE)
   M1 Glucuronide + H2O → D-glucuronate + Gemfibrozil M1 (4-Ring Hydroxylated Metabolite) + H+  (cytosol)
   Genes: 868143.3.2187_56.peg or 868143.3.2188_56.peg

96. glucuronide-thiomethyl-acetaminophen conjugate beta-glucuronidase (GTACMP_GLCAASE)
   glucuronide-thiomethyl-acetaminophen conjugate + H2O → D-glucuronate + thiomethyl-conjugate-acetaminophen  (cytosol)
   Genes: 868143.3.2187_56.peg or 868143.3.2188_56.peg

97. H+/K+ Gastric/Non-Gastric P-ATPase And ABC ATPase, periplasmatic (HKtpp), EC 3.6.3.10, 3.6.3.12
   ATP [cytosol] + H2O [cytosol] + potassium [periplasm] → ADP [cytosol] + H+ [periplasm] + potassium [cytosol] + phosphate [cytosol]

98. Hesperetin 3 7-Diglucuronide beta-glucuronidase (HST_37_DIGLC_GLCAASE)
   H2O + Hesperetin 3,7-Diglucuronide → D-glucuronate + Hesperetin 7-O-Glucuronide (Aglycone Of Hesperidin)  (cytosol)
   Genes: 868143.3.2187_56.peg or 868143.3.2188_56.peg

99. Hesperetin 7-O-Glucuronide (Aglycone Of Hesperidin) beta-glucuronidase (HST_7_GLC_GLCAASE)
   H2O + Hesperetin 7-O-Glucuronide (Aglycone Of Hesperidin) → D-glucuronate + Hesperetin  (cytosol)
   Genes: 868143.3.2187_56.peg or 868143.3.2188_56.peg

100. Hesperetin 3 7-Diglucuronide beta-glucuronidase (HST_37_DIGLC_GLCAASE2)
   H2O + Hesperetin 3,7-Diglucuronide → D-glucuronate + Hesperetin 3-O-Glucuronide (Aglycone Of Hesperidin)  (cytosol)
   Genes: 868143.3.2187_56.peg or 868143.3.2188_56.peg

101. Hesperetin 3-O-Glucuronide (Aglycone Of Hesperidin) beta-glucuronidase (HST_3_GLC_GLCAASE)
   H2O + Hesperetin 3-O-Glucuronide (Aglycone Of Hesperidin) → D-glucuronate + Hesperetin  (cytosol)
   Genes: 868143.3.2187_56.peg or 868143.3.2188_56.peg

102. Hesperetin 3-O-Glucuronide 7-Sulfate beta-glucuronidase (HST_3GLC_7S_GLCAASE)
   H2O + Hesperetin 3-O-Glucuronide 7-Sulfate → D-glucuronate + H+ + Hesperetin 7-O-Sulfate  (cytosol)
   Genes: 868143.3.2187_56.peg or 868143.3.2188_56.peg

103. Hesperetin 7-O-Glucuronide 3-Sulfate beta-glucuronidase (HST_7GLC_3S_GLCAASE)
   H2O + Hesperetin 7-O-Glucuronide 3-Sulfate → D-glucuronate + H+ + Hesperetin 3-O-Sulfate  (cytosol)
   Genes: 868143.3.2187_56.peg or 868143.3.2188_56.peg

104. ibuprofen acyl glucuronide beta-glucuronidase (IBUPGLUC_GLCAASE)
   H2O + ibuprofen acyl glucuronide → D-glucuronate + H+ + ibuprofen-S  (cytosol)
   Genes: 868143.3.2187_56.peg or 868143.3.2188_56.peg

105. Indomethacin Glucuronide beta-glucuronidase (IMN_GLC_GLCAASE)
   H2O + Indomethacin Glucuronide → D-glucuronate + H+ + Indomethacin  (cytosol)
   Genes: 868143.3.2187_56.peg or 868143.3.2188_56.peg

106. Indanyl Glucuronide M1 beta-glucuronidase (INV_M1_GLCAASE)
   H2O + Indanyl Glucuronide M1 → D-glucuronate + H+ + Indinavir  (cytosol)
   Genes: 868143.3.2187_56.peg or 868143.3.2188_56.peg

107. 5-aminosalicylic acid acetylation (ISNZDAc)
   Acetyl-CoA + Isoniazid ⇌ N-Acetylisoniazid + CoA  (cytosol)
   Genes: 868143.3.506_48.peg

108. Isosorbide 5-Mononitrate 2-Beta-D-Glucuronide beta-glucuronidase (ISOSORBIDE_5MN_GLC_GLCAASE)
   H2O + Isosorbide 5-Mononitrate 2-Beta-D-Glucuronide → D-glucuronate + Isosorbide 5-Mononitrate  (cytosol)
   Genes: 868143.3.2187_56.peg or 868143.3.2188_56.peg

109. Ketoprofen Glucuronide beta-glucuronidase (KPROFEN_GLC_GLCAASE)
   H2O + Ketoprofen Glucuronide → D-glucuronate + H+ + Ketoprofen (2-(3-Benzoylphenyl)Propionic Acid)  (cytosol)
   Genes: 868143.3.2187_56.peg or 868143.3.2188_56.peg

110. Losartan-N1-glucuronide beta-glucuronidase (LSTN1GLUC_GLCAASE)
   H2O + Losartan-N1-glucuronide → D-glucuronate + H+ + Losartan  (cytosol)
   Genes: 868143.3.2187_56.peg or 868143.3.2188_56.peg

111. Losartan-M4 (glucuronide derivative) beta-glucuronidase (LSTNM4_GLCAASE)
   H2O + Losartan-M4 (glucuronide derivative) → D-glucuronate + H+ + Losartan-E3174/ losartan-M6  (cytosol)
   Genes: 868143.3.2187_56.peg or 868143.3.2188_56.peg

112. Losartan-N2-glucuronide / Losartan-M7 beta-glucuronidase (LSTNM7_GLCAASE)
   H2O + Losartan-N2-glucuronide / Losartan-M7 → D-glucuronate + H+ + Losartan  (cytosol)
   Genes: 868143.3.2187_56.peg or 868143.3.2188_56.peg

113. Midazolam-glucuronide beta-glucuronidase (MDZGLC_GLCAASE)
   H2O + Midazolam-Glucuronide → D-glucuronate + H+ + Midazolam  (cytosol)
   Genes: 868143.3.2187_56.peg or 868143.3.2188_56.peg

114. Midazolam Glucuronide beta-glucuronidase (MDZ_GLC_GLCAASE)
   H2O + Midazolam Glucuronide → D-glucuronate + Midazolam  (cytosol)
   Genes: 868143.3.2187_56.peg or 868143.3.2188_56.peg

115. Misonidazole Glucuronide beta-glucuronidase (MISO_GLC_GLCAASE)
   H2O + Misonidazole Glucuronide → D-glucuronate + Misonidazole  (cytosol)
   Genes: 868143.3.2187_56.peg or 868143.3.2188_56.peg

116. Morphine 3-Glucuronide beta-glucuronidase (MRPHN_3GLC_GLCAASE)
   H2O + Morphine 3-Glucuronide → D-glucuronate + H+ + Morphine  (cytosol)
   Genes: 868143.3.2187_56.peg or 868143.3.2188_56.peg

117. Morphine 6-Glucuronide beta-glucuronidase (MRPHN_6GLC_GLCAASE)
   H2O + Morphine 6-Glucuronide → D-glucuronate + H+ + Morphine  (cytosol)
   Genes: 868143.3.2187_56.peg or 868143.3.2188_56.peg

118. Metronidazole Beta-D-Glucuronide beta-glucuronidase (MTZ_GLC_GLCAASE)
   H2O + Metronidazole Beta-D-Glucuronide → D-glucuronate + Metronidazole  (cytosol)
   Genes: 868143.3.2187_56.peg or 868143.3.2188_56.peg

119. Nisoldipine (M5) Glucuronide beta-glucuronidase (NSLDP_M5_GLC_GLCAASE)
   H2O + Nisoldipine (M5) Glucuronide → D-glucuronate + H+ + Nisoldipine (M5)  (cytosol)
   Genes: 868143.3.2187_56.peg or 868143.3.2188_56.peg

120. Norverapamil Glucuronide beta-glucuronidase (NVERP_GLC_GLCAASE)
   H2O + H+ + Norverapamil Glucuronide → D-glucuronate + Norverapamil  (cytosol)
   Genes: 868143.3.2187_56.peg or 868143.3.2188_56.peg

121. beta-glucuronidase reaction product export Norverapamil, periplasmatic (NVERPtepp)
   Norverapamil [cytosol] → Norverapamil [periplasm]

122. Nitrazepam Microbiota nitroreduction, periplasmatic (NZP_NRepp)
   3 H+ [periplasm] + 3 NADPH [cytosol] + Nitrazepam, Benzalin, Neozepam [periplasm] ⇌ 7-Amino Nitrozepam [periplasm] + 2 H2O [periplasm] + 3 NADP+ [cytosol]

123. N-Hydroxylated Phenacetin Glucuronide beta-glucuronidase (N_OH_PHTN_GLC_GLCAASE)
   N-Hydroxylated Phenacetin Glucuronide + H2O → N-Hydroxylated Phenacetin + D-glucuronate  (cytosol)
   Genes: 868143.3.2187_56.peg or 868143.3.2188_56.peg

124. O-Desmethylepigalantamine Glucuronide beta-glucuronidase (ODSM_EGLTMN_GLC_GLCAASE)
   H2O + O-Desmethylepigalantamine Glucuronide → D-glucuronate + O-Desmethylepigalantamine  (cytosol)
   Genes: 868143.3.2187_56.peg or 868143.3.2188_56.peg

125. O-Desmethylgalantamine Glucuronide beta-glucuronidase (ODSM_GLTMN_GLC_GLCAASE)
   H2O + O-Desmethylgalantamine Glucuronide → D-glucuronate + O-Desmethylgalantamine  (cytosol)
   Genes: 868143.3.2187_56.peg or 868143.3.2188_56.peg

126. Etravarine Monohydroxylated Glucuronide (M7) beta-glucuronidase (OH_ETR_GLC_GLCAASE)
   H2O + Etravarine Monohydroxylated Glucuronide (M7) → D-glucuronate + H+ + Etravarine Monohydroxylated (M1, M2, M3)  (cytosol)
   Genes: 868143.3.2187_56.peg or 868143.3.2188_56.peg

127. Phenobarbital O-Glucuronide beta-glucuronidase (OH_PBL_GLC_GLCAASE)
   H2O + Phenobarbital O-Glucuronide → D-glucuronate + P-Hydroxyphenobarbital  (cytosol)
   Genes: 868143.3.2187_56.peg or 868143.3.2188_56.peg

128. 3-(3-Hydroxyphenyl)Propionate Glucuronide beta-glucuronidase (PHPPA_GLC_GLCAASE)
   H2O + 3-(3-Hydroxyphenyl)Propionate Glucuronide → D-glucuronate + p-hydroxyphenylpropionic acid  (cytosol)
   Genes: 868143.3.2187_56.peg or 868143.3.2188_56.peg

129. Phenacetin Glucuronide beta-glucuronidase (PHTN_GLC_GLCAASE)
   H2O + Phenacetin Glucuronide → N-Hydroxylated Phenacetin + D-glucuronate  (cytosol)
   Genes: 868143.3.2187_56.peg or 868143.3.2188_56.peg

130. Probenecid Acyl Beta-D-Glucuronide beta-glucuronidase (PROB_GLC_GLCAASE)
   H2O + Probenecid Acyl Beta-D-Glucuronide → D-glucuronate + H+ + Probenecid  (cytosol)
   Genes: 868143.3.2187_56.peg or 868143.3.2188_56.peg

131. Prontosil Glucuronide beta-glucuronidase (PRONT_GLC_GLCAASE)
   H2O + Prontosil Glucuronide → D-glucuronate + Prontosil  (cytosol)
   Genes: 868143.3.2187_56.peg or 868143.3.2188_56.peg

132. Propranolol Glucuronide beta-glucuronidase (PROPL_GLC_GLCAASE)
   H2O + Propranolol Glucuronide → D-glucuronate + Propranolol  (cytosol)
   Genes: 868143.3.2187_56.peg or 868143.3.2188_56.peg

133. Paroxetine Mii Glucuronide beta-glucuronidase (PRX_MII_GLC_GLCAASE)
   H2O + Paroxetine Mii Glucuronide → D-glucuronate + H+ + Paroxetine Mii  (cytosol)
   Genes: 868143.3.2187_56.peg or 868143.3.2188_56.peg

134. Paroxetine Mi Glucuronide beta-glucuronidase (PRX_MI_GLC_GLCAASE)
   H2O + Paroxetine Mi Glucuronide → D-glucuronate + H+ + Paroxetine Mi  (cytosol)
   Genes: 868143.3.2187_56.peg or 868143.3.2188_56.peg

135. pitavastatin-glucuronide beta-glucuronidase (PTVSTGLUC_GLCAASE)
   2 H2O + pitavastatin-glucuronide → 2 D-glucuronate + 2 H+ + pitavastatin  (cytosol)
   Genes: 868143.3.2187_56.peg or 868143.3.2188_56.peg

136. pravastatin glucuronide beta-glucuronidase (PVSGLUC_GLCAASE)
   H2O + pravastatin glucuronide → D-glucuronate + pravastatin  (cytosol)
   Genes: 868143.3.2187_56.peg or 868143.3.2188_56.peg

137. Lactam N-Glucuronide Of R406 beta-glucuronidase (R406_GLC_GLCAASE)
   H2O + Lactam N-Glucuronide Of R406 → D-glucuronate + H+ + R406  (cytosol)
   Genes: 868143.3.2187_56.peg or 868143.3.2188_56.peg

138. Glucuronide R529 beta-glucuronidase (R529_GLC_GLCAASE)
   H2O + Glucuronide R529 → D-glucuronate + H+ + R529  (cytosol)
   Genes: 868143.3.2187_56.peg or 868143.3.2188_56.peg

139. Regorafenib-glucuronide beta-glucuronidase (REGFNB_GLC_GLCAASE)
   H2O + regorafenib-N-ß-glucuronide → D-glucuronate + H+ + Regorafenib  (cytosol)
   Genes: 868143.3.2187_56.peg or 868143.3.2188_56.peg

140. Repaglinide Acyl-Beta-D-Glucuronide beta-glucuronidase (REP_GLC_GLCAASE)
   H2O + Repaglinide Acyl-Beta-D-Glucuronide → D-glucuronate + H+ + Repaglinide  (cytosol)
   Genes: 868143.3.2187_56.peg or 868143.3.2188_56.peg

141. SKF 104557 Carbamyl Glucuronide beta-glucuronidase (RPN_104557_CB_GLC_GLCAASE)
   H2O + SKF 104557 Carbamyl Glucuronide → CO2 + D-glucuronate + H+ + SKF 104557 (N-Despropyl Ropinirole)  (cytosol)
   Genes: 868143.3.2187_56.peg or 868143.3.2188_56.peg

142. SKF 96990 Glucuronide beta-glucuronidase (RPN_96990_GLC_GLCAASE)
   H2O + SKF 96990 Glucuronide → D-glucuronate + SKF 96990  (cytosol)
   Genes: 868143.3.2187_56.peg or 868143.3.2188_56.peg

143. SKF 89124 Glucuronide beta-glucuronidase (RPN_OH_GLC_GLCAASE)
   H2O + SKF 89124 Glucuronide → D-glucuronate + Hydroxy Ropinirole  (cytosol)
   Genes: 868143.3.2187_56.peg or 868143.3.2188_56.peg

144. rosuvastatin-glucuronide beta-glucuronidase (RSVGLUC_GLCAASE)
   2 H2O + rosuvastatin-glucuronide → 2 D-glucuronate + 2 H+ + rosuvastatin  (cytosol)
   Genes: 868143.3.2187_56.peg or 868143.3.2188_56.peg

145. R-6-Hydroxywarfarin Glucuronate beta-glucuronidase (R_6OH_WARF_GLC_GLCAASE)
   R-6-Hydroxywarfarin Glucuronate + H2O → R-6-Hydroxywarfarin + D-glucuronate + 2 H+  (cytosol)
   Genes: 868143.3.2187_56.peg or 868143.3.2188_56.peg

146. R-7-Hydroxy Warfarin Glucuronate beta-glucuronidase (R_7OH_WARF_GLC_GLCAASE)
   R-7-Hydroxy Warfarin Glucuronate + H2O → R-7-Hydroxywarfarin + D-glucuronate + 2 H+  (cytosol)
   Genes: 868143.3.2187_56.peg or 868143.3.2188_56.peg

147. R-8-Hydroxywarfarin Glucuronate beta-glucuronidase (R_8OH_WARF_GLC_GLCAASE)
   R-8-Hydroxywarfarin Glucuronate + H2O → R-8-Hydroxywarfarin + D-glucuronate + 2 H+  (cytosol)
   Genes: 868143.3.2187_56.peg or 868143.3.2188_56.peg

148. SCH 488128 beta-glucuronidase (SCH_488128_GLCAASE)
   H2O + SCH 488128 → Ezetimibe + D-glucuronate  (cytosol)
   Genes: 868143.3.2187_56.peg or 868143.3.2188_56.peg

149. SCH 57871 Glucuronide beta-glucuronidase (SCH_57871_GLC_GLCAASE)
   H2O + SCH 57871 Glucuronide → D-glucuronate + SCH 57871  (cytosol)
   Genes: 868143.3.2187_56.peg or 868143.3.2188_56.peg

150. Selenate reductase (2-demethylmenaquinone), periplasmatic (SELRdmqpp)
   2-Demethylmenaquinol 8 [cytosol] + selenate [periplasm] → 2-Demethylmenaquinone 8 [cytosol] + H2O [periplasm] + selenite [periplasm]

151. Selenate reductase (Menaquinol), periplasmatic (SELRmqpp)
   Menaquinol 8 [cytosol] + selenate [periplasm] → H2O [periplasm] + Menaquinone 8 [cytosol] + selenite [periplasm]

152. Nw 1689 Acyl Glucuronide beta-glucuronidase (SFND_1689_GLC_GLCAASE)
   H2O + Nw 1689 Acyl Glucuronide → D-glucuronate + H+ + Nw 1689 (N-Dealkylated Safinamide)  (cytosol)
   Genes: 868143.3.2187_56.peg or 868143.3.2188_56.peg

153. Sulfathiazole Glucuronide beta-glucuronidase (SFTZ_GLC_GLCAASE)
   H2O + Sulfathiazole Glucuronide → D-glucuronate + Sulfathiazole  (cytosol)
   Genes: 868143.3.2187_56.peg or 868143.3.2188_56.peg

154. simvastatin-acyl-glucuronide beta-glucuronidase (SIMVGLUC_GLCAASE)
   H2O + simvastatin-acyl-glucuronide → D-glucuronate + H+ + simvastatin dihydroxy acid form  (cytosol)
   Genes: 868143.3.2187_56.peg or 868143.3.2188_56.peg

155. 2-Sulfamoylacetylphenol Glucuronide beta-glucuronidase (SMAP_GLC_GLCAASE)
   H2O + 2-Sulfamoylacetylphenol Glucuronide → D-glucuronate + H+ + 2-Sulfamoylacetylphenol  (cytosol)
   Genes: 868143.3.2187_56.peg or 868143.3.2188_56.peg

156. SN38 glucuronide beta-glucuronidase (SN38G_GLCAASE)
   H2O + SN38 glucuronide → D-glucuronate + H+ + SN-38  (cytosol)
   Genes: 868143.3.2187_56.peg or 868143.3.2188_56.peg

157. Sulfinpyrazone Glucuronide beta-glucuronidase (SPZ_GLC_GLCAASE)
   H2O + Sulfinpyrazone Glucuronide → D-glucuronate + Sulfinpyrazone  (cytosol)
   Genes: 868143.3.2187_56.peg or 868143.3.2188_56.peg

158. Sulfinpyrazone Sulfone Glucuronide beta-glucuronidase (SPZ_SFN_GLC_GLCAASE)
   H2O + Sulfinpyrazone Sulfone Glucuronide → D-glucuronate + Sulfinpyrazone Sulfone  (cytosol)
   Genes: 868143.3.2187_56.peg or 868143.3.2188_56.peg

159. Sitagliptin M3 (Ether Glucuronide Conjugate Of A Hydroxylated Derivative) beta-glucuronidase (STG_M3_GLCAASE)
   H2O + Sitagliptin M3 (Ether Glucuronide Conjugate Of A Hydroxylated Derivative) → D-glucuronate + Sitagliptin  (cytosol)
   Genes: 868143.3.2187_56.peg or 868143.3.2188_56.peg

160. Sitagliptin M4 (N-Carbomyl Glucuronide Conjugate) beta-glucuronidase (STG_M4_GLCAASE)
   H2O + H+ + Sitagliptin M4 (N-Carbomyl Glucuronide Conjugate) → CO2 + D-glucuronate + Sitagliptin  (cytosol)
   Genes: 868143.3.2187_56.peg or 868143.3.2188_56.peg

161. S-4-Hydroxywarfarin Glucuronate beta-glucuronidase (S_4OH_WARF_GLC_GLCAASE)
   S-4-Hydroxywarfarin Glucuronate + H2O → S-4-Hydroxywarfarin + D-glucuronate + 2 H+  (cytosol)
   Genes: 868143.3.2187_56.peg or 868143.3.2188_56.peg

162. S-6-Hydroxywarfarin Glucuronate beta-glucuronidase (S_6OH_WARF_GLC_GLCAASE)
   S-6-Hydroxywarfarin Glucuronate + H2O → S-6-Hydroxywarfarin + D-glucuronate + 2 H+  (cytosol)
   Genes: 868143.3.2187_56.peg or 868143.3.2188_56.peg

163. N-(2-Methyl-3-Chlorophenyl)-Anthranilic Acid beta-glucuronidase (TAT_GLCAASE)
   H2O + N-(2-Methyl-3-Chlorophenyl)-Anthranilic Acid → D-glucuronate + H+ + Tolfenamic Acid  (cytosol)
   Genes: 868143.3.2187_56.peg or 868143.3.2188_56.peg

164. Troglitazone Glucuronide beta-glucuronidase (TGZ_GLC_GLCAASE)
   H2O + Troglitazone Glucuronide → D-glucuronate + Troglitazone  (cytosol)
   Genes: 868143.3.2187_56.peg or 868143.3.2188_56.peg

165. NAD(P) transhydrogenase, periplasmatic (THD2pp), EC 1.6.1.1
   2 H+ [periplasm] + NADH [cytosol] + NADP+ [cytosol] → 2 H+ [cytosol] + NAD+ [cytosol] + NADPH [cytosol]

166. N-(2-Hydroxymethyl-3-Chlorophenyl)-Anthranilic Acid beta-glucuronidase (TLF_A_M1_GLCAASE)
   H2O + N-(2-Hydroxymethyl-3-Chlorophenyl)-Anthranilic Acid → D-glucuronate + H+ + Tolfenamic Acid 2  (cytosol)
   Genes: 868143.3.2187_56.peg or 868143.3.2188_56.peg

167. N-(2-Hydroxymethyl-3-Chloro-4-Hydroxyphenyl)-Anthranilic Acid beta-glucuronidase (TLF_A_M2_GLCAASE)
   H2O + N-(2-Hydroxymethyl-3-Chloro-4-Hydroxyphenyl)-Anthranilic Acid → D-glucuronate + H+ + Tolfenamic Acid 2A  (cytosol)
   Genes: 868143.3.2187_56.peg or 868143.3.2188_56.peg

168. N-(2-Formyl-3-Chlorophenyl) Anthranilic Acid beta-glucuronidase (TLF_A_M3_GLCAASE)
   H2O + N-(2-Formyl-3-Chlorophenyl) Anthranilic Acid → D-glucuronate + H+ + Tolfenamic Acid 3  (cytosol)
   Genes: 868143.3.2187_56.peg or 868143.3.2188_56.peg

169. Tolfenamic Acid M4A beta-glucuronidase (TLF_A_M4A_GLCAASE)
   H2O + Tolfenamic Acid M4A → D-glucuronate + H+ + Tolfenamic Acid 1A  (cytosol)
   Genes: 868143.3.2187_56.peg or 868143.3.2188_56.peg

170. N-(2-Methyl-3- Chloro-4-Hydroxyphenyl)-Anthranilic Acid beta-glucuronidase (TLF_A_M4_GLCAASE)
   H2O + N-(2-Methyl-3- Chloro-4-Hydroxyphenyl)-Anthranilic Acid → D-glucuronate + H+ + Tolfenamic Acid 1A  (cytosol)
   Genes: 868143.3.2187_56.peg or 868143.3.2188_56.peg

171. Tolfenamic Acid M5A beta-glucuronidase (TLF_A_M5A_GLCAASE)
   H2O + Tolfenamic Acid M5A → D-glucuronate + Tolfenamic Acid 1B  (cytosol)
   Genes: 868143.3.2187_56.peg or 868143.3.2188_56.peg

172. Tolfenamic Acid M5B beta-glucuronidase (TLF_A_M5B_GLCAASE)
   H2O + Tolfenamic Acid M5B → D-glucuronate + N-(2-Methyl-3-Chloro-5-Hydroxyphenyl)-Anthranilic Acid  (cytosol)
   Genes: 868143.3.2187_56.peg or 868143.3.2188_56.peg

173. N-(2-Methyl-3-Chloro-5-Hydroxyphenyl)-Anthranilic Acid beta-glucuronidase (TLF_A_M5_GLCAASE)
   H2O + N-(2-Methyl-3-Chloro-5-Hydroxyphenyl)-Anthranilic Acid → D-glucuronate + H+ + Tolfenamic Acid 1B  (cytosol)
   Genes: 868143.3.2187_56.peg or 868143.3.2188_56.peg

174. N-(2-Carboxy-3-Chlorophenyl)-Anthranilic Acid beta-glucuronidase (TLF_A_M6_GLCAASE)
   H2O + N-(2-Carboxy-3-Chlorophenyl)-Anthranilic Acid → D-glucuronate + H+ + Tolfenamic Acid 4  (cytosol)
   Genes: 868143.3.2187_56.peg or 868143.3.2188_56.peg

175. N-(2-Methyl-3-Chloro-4-Metoxyphenyl)-Anthranilic Acid beta-glucuronidase (TLF_A_M9_GLCAASE)
   H2O + N-(2-Methyl-3-Chloro-4-Metoxyphenyl)-Anthranilic Acid → D-glucuronate + H+ + Tolfenamic Acid 1X  (cytosol)
   Genes: 868143.3.2187_56.peg or 868143.3.2188_56.peg

176. Telmisartan Glucuronide beta-glucuronidase (TLMS_GLC_GLCAASE)
   H2O + Telmisartan Glucuronide → D-glucuronate + H+ + Telmisartan  (cytosol)
   Genes: 868143.3.2187_56.peg or 868143.3.2188_56.peg

177. Tolcapone N-Acetyl Amino Glucuronide beta-glucuronidase (TOLCP_AC_GLC_GLCAASE)
   H2O + Tolcapone N-Acetyl Amino Glucuronide → D-glucuronate + Tolcapone N-Acetyl Amino Metabolite  (cytosol)
   Genes: 868143.3.2187_56.peg or 868143.3.2188_56.peg

178. Tolcapone Amine Glucuronide beta-glucuronidase (TOLCP_AM_GLC_GLCAASE)
   H2O + Tolcapone Amine Glucuronide → D-glucuronate + Tolcapone Amine Derivative  (cytosol)
   Genes: 868143.3.2187_56.peg or 868143.3.2188_56.peg

179. Tolcapone 3-Beta-D-Glucuronide beta-glucuronidase (TOLCP_GLC_GLCAASE)
   H2O + Tolcapone 3-Beta-D-Glucuronide → D-glucuronate + Tolcapone  (cytosol)
   Genes: 868143.3.2187_56.peg or 868143.3.2188_56.peg

180. Tempol 1-O-Glucuronide And 4-O-Glucoside beta-glucuronidase (TPNO_1GLC_4G_GLCAASE)
   H2O + Tempol 1-O-Glucuronide And 4-O-Glucoside → D-glucuronate + H+ + Tempol 4-O-Glucoside  (cytosol)
   Genes: 868143.3.2187_56.peg or 868143.3.2188_56.peg

181. Tempol 4-O-Glucuronide beta-glucuronidase (TPNO_4GLC_GLCAASE)
   H2O + Tempol 4-O-Glucuronide → D-glucuronate + H+ + Tempol Hydroxylamine  (cytosol)
   Genes: 868143.3.2187_56.peg or 868143.3.2188_56.peg

182. thiomethyl-sulphoxide-acetaminophen-glucuronide beta-glucuronidase (TSACMGLUC_GLCAASE)
   H2O + thiomethyl-sulphoxide-acetaminophen-glucuronide → D-glucuronate + thiomethyl-sulphoxide-conjugate-acetaminophen  (cytosol)
   Genes: 868143.3.2187_56.peg or 868143.3.2188_56.peg

183. Eltrombopag M3 (Glucuronide Conjugate) beta-glucuronidase (ELTR_M3_GLCAASE)
   2 S-Adenosyl-L-homocysteine + Eltrombopag M3 (Glucuronide Conjugate) + 4 H+ + 2 NADH → 2 S-Adenosyl-L-methionine + D-glucuronate + 2 NAD+ + Sb-611855 (Intermediate Of M3)  (cytosol)
   Genes: 868143.3.2187_56.peg or 868143.3.2188_56.peg

184. glucuronide-conjugate of 3-methoxy-acetaminophen beta-glucuronidase (GLC3MEACP_GLCAASE)
   S-Adenosyl-L-methionine + glucuronide-conjugate of 3-methoxy-acetaminophen + H2O → 3-methoxy-acetaminophen + S-Adenosyl-L-homocysteine + D-glucuronate + H+  (cytosol)
   Genes: 868143.3.2187_56.peg or 868143.3.2188_56.peg